sve_target_model_sco (kaist-sbml/gem): Drug metabolism - cytochrome P450
Organism: an organism or community that the file does not name
4 reactions and 15 genes.

- H+ + NADH + 5-Phenyl-1,3-oxazinane-2,4-dione ⇌ 4-Hydroxy-5-phenyltetrahydro-1,3-oxazin-2-one + NAD+ in the cytoplasm. 4-hydroxy-5-phenyltetrahydro-1,3-oxazin-2-one:NAD+ oxidoreductase, encoded by SVEN_RS09820.
- NADH + 3-Carbamoyl-2-phenylpropionaldehyde + H+ ⇌ NAD+ + 2-Phenyl-1,3-propanediol in the cytoplasm. 2-phenyl-1,3-propanediol monocarbamate:NAD+ oxidoreductase, encoded by SVEN_RS09820.
- Aldophosphamide + Reduced glutathione ⇌ H2O + 4-Glutathionyl in the cytoplasm. 4-glutathionyl cyclophosphamide hydrolase, encoded by SVEN_RS06425 or SVEN_RS05560 or SVEN_RS08285 or SVEN_RS29325 or SVEN_RS29785 or SVEN_RS07410 or SVEN_RS02045 or SVEN_RS19065 or SVEN_RS20090 or SVEN_RS30950 or SVEN_RS08445 or SVEN_RS19925 or SVEN_RS00660 or SVEN_RS11900.
- H+ + Aldophosphamide + NADH ⇌ NAD+ + Alcophosphamide in the cytoplasm. alcophosphamide:NAD+ oxidoreductase, encoded by SVEN_RS09820.